One subsystem of Path2Models BMID000000140285, a genome-scale metabolic model of Salinibacter ruber (strain M8): 1 reaction.
The model assigns no subsystems; reactions are grouped by the KEGG pathway of their KEGG reaction, so a group may be only a fragment of its pathway. Arrows are two-way because the pipeline did not curate directions.

reaction | equation | compartment | EC | gene rule | PMID
acetaldehyde:NAD+ oxidoreductase (CoA-acetylating) | H(+) + NADH(2-) + acetyl-CoA(4-) ⇌ CoA + acetaldehyde + NAD(+) | intracellular | 1.2.1.10 | - | -

Subsystem: Xylene degradation